Roseibacterium-elongatum (paromita98/RECONSTRUCTION-OF-GENOME-SCALE-METABOLIC-MODEL): 1,2-propanediol biosynthesis from lactate (engineered)
Organism: Roseicyclus elongatus
5 reactions.

reaction | equation | compartment | EC | gene rule | PMID
lactoyl-CoA:propanoate CoA-transferase | Propionate + Lactoyl-CoA <-> H+ + L-Lactate + Propionyl-CoA | cytosol | 2.8.3.1 | - | -
Acetyl-CoA:propanoate CoA-transferase | Acetyl-CoA + Propionate <-> Acetate + Propionyl-CoA | cytosol | 2.8.3.1 | - | -
rxn03798 | Acetate + Lactoyl-CoA <-> H+ + L-Lactate + Acetyl-CoA | cytosol | 2.8.3.1 | - | -
Propane-1,2-diol:NAD+ 1-oxidoreductase | NADP + 1,2-Propanediol <-> H+ + NADPH + Lactaldehyde | cytosol | 1.1.1.21, 1.1.1.139 | - | -
Propane-1,2-diol:NAD+ 1-oxidoreductase | NADP + (2S)-propane-1,2-diol <-> H+ + NADPH + L-Lactaldehyde | cytosol | 1.1.1.21, 1.1.1.139 | - | -